1427374.3 (emmamglass/Bacterial_Pathogens_GENRE_Database): Glyoxylate and dicarboxylate metabolism
Organism: Streptococcus agalactiae CNCTC 10/84
5 reactions and 11 genes.
The model file names no subsystems; reactions are grouped by the subsystem or pathway that their identifiers have in BiGG, VMH, KEGG or MetaCyc, so a group may be only a fragment of its pathway.
Identifiers like sage:EN72_04265 are KEGG genes, often of other species, which seem to stand in for this genome's matching genes.

- 2-Phosphoglycolate + H2O => Glycolate + Phosphate in the cytosol. Phosphoglycolate Phosphatase, Glyoxysomal (EC 3.1.3.18), encoded by sage:EN72_04265 or nik:F5I99_09410 or rain:Rai3103_14500.
- NAD + Glycolate <=> Glyoxalate + NADH + H+ in the cytosol. Glycolate dehydrogenase (NAD) (EC 1.1.1.26, 1.1.1.29, 1.1.99.14), encoded by sagn:W903_1796.
- 4-Hydroxy-2-oxoglutarate <=> Pyruvate + Glyoxalate in the cytosol. 2-Keto-4-Hydroxyglutaric Aldolase (EC 4.1.3.16, 4.1.3.42), encoded by sagi:MSA_8420 or sag:SAG1907.
- NAD + Glycine + Tetrahydrofolate <=> 5-10-Methylenetetrahydrofolate + NADH + CO2 + NH3 in the cytosol. Aminomethyltransferase (EC 1.4.4.2, 1.8.1.4, 2.1.2.10), encoded by ckn:Calkro_1927 or sag:SAG0881 or sak:SAK_1148 or led:BBK82_43710.
- 2 H2O2 => 2 H2O + O2 in the cytosol. CAT (EC 1.11.1.21, 1.11.1.6), encoded by rsa:RSal33209_0845.

Genes: sage:EN72_04265, nik:F5I99_09410, rain:Rai3103_14500, ckn:Calkro_1927, sag:SAG0881, sak:SAK_1148, led:BBK82_43710, rsa:RSal33209_0845, sagn:W903_1796, sagi:MSA_8420, sag:SAG1907